Model Exported from COBRA Toolbox (qLSLab/integrate): Pentose phosphate pathway
Organism: an organism or community that the file does not name
12 reactions and 11 genes.
The model file names no subsystems; reactions are grouped by the subsystem or pathway that their identifiers have in BiGG, VMH, KEGG or MetaCyc, so a group may be only a fragment of its pathway.

- glucose6phosphatec + NADPc → glucono1_5lactone6phosphatec + Hc + NADPHc in the cytoplasm. G6PD (EC 1.1.1.363, 1.1.1.49), encoded by HGNC:4057.
- glucono1_5lactone6phosphatec + H2Oc → 6phosphoDgluconatec + Hc in the cytoplasm. PGLS (EC 3.1.1.31), encoded by HGNC:4795 or HGNC:8903.
- 6phosphoDgluconatec + NADPc → ribulose5phosphatec + CO2c + NADPHc in the cytoplasm. 6PGD (EC 1.1.1.351, 1.1.1.44), encoded by HGNC:8891.
- ribulose5phosphatec → ribose5phosphatec in the cytoplasm. Ribose-5-phosphate isomerase (EC 5.3.1.6), encoded by HGNC:10297.
- ribose5phosphatec + Dxylulose5phosphatec → GAPc + sedoheptulose7phosphatec in the cytoplasm. TKT (EC 2.2.1.1), encoded by HGNC:11835 or HGNC:25313 or HGNC:11834.
- GAPc + sedoheptulose7phosphatec → fructose6phosphatec + erythrose4phosphatec in the cytoplasm. TALDO1 (EC 2.2.1.2), encoded by HGNC:11559.
- Dxylulose5phosphatec + erythrose4phosphatec → fructose6phosphatec + GAPc in the cytoplasm. TKT1 (EC 2.2.1.1), encoded by HGNC:11835 or HGNC:25313 or HGNC:11834.
- fructose6phosphatec + GAPc → Dxylulose5phosphatec + erythrose4phosphatec in the cytoplasm. TKT1 (EC 2.2.1.1), encoded by HGNC:11835 or HGNC:25313 or HGNC:11834.
- fructose6phosphatec + erythrose4phosphatec → GAPc + sedoheptulose7phosphatec in the cytoplasm. TALDO1 (EC 2.2.1.2), encoded by HGNC:11559.
- GAPc + sedoheptulose7phosphatec → ribose5phosphatec + Dxylulose5phosphatec in the cytoplasm. TKT (EC 2.2.1.1), encoded by HGNC:11835 or HGNC:25313 or HGNC:11834.
- Dxylulose5phosphatec → ribulose5phosphatec in the cytoplasm. Ribulose 5-phosphate 3-epimerase (EC 5.1.3.1), encoded by HGNC:10293 or HGNC:45241.
- ribulose5phosphatec → Dxylulose5phosphatec in the cytoplasm. Ribulose 5-phosphate 3-epimerase (EC 5.1.3.1), encoded by HGNC:10293 or HGNC:45241.

Genes: HGNC:4057, HGNC:4795, HGNC:8903, HGNC:8891, HGNC:10297, HGNC:11835, HGNC:25313, HGNC:11834, HGNC:10293, HGNC:45241, HGNC:11559